Lactobacillus rhamnosus CASL (Tjmoutinho/Lactobacillus): Glycerophospholipid metabolism
Organism: Lacticaseibacillus rhamnosus CASL
10 reactions and 9 genes.
The model file names no subsystems; reactions are grouped by the subsystem or pathway that their identifiers have in BiGG, VMH, KEGG or MetaCyc, so a group may be only a fragment of its pathway.

- H2O + Glycerophosphocholine → H+ + Glycerol-3-phosphate + Choline in the cytosol. sn-Glycero-3-phosphocholine glycerophosphohydrolase (EC 3.1.4.2, 3.1.4.46), encoded by 1078018_._5_._peg_._1150 or 1078018_._5_._peg_._2563 or 1078018_._5_._peg_._77.
- NADP + Glycerol-3-phosphate ⇌ NADPH + H+ + Glycerone-phosphate in the cytosol. sn-Glycerol-3-phosphate:NADP+ 2-oxidoreductase (EC 1.1.1.94), encoded by 1078018_._5_._peg_._1187 or 1078018_._5_._peg_._1187.
- NAD + Glycerol-3-phosphate ⇌ NADH + H+ + Glycerone-phosphate in the cytosol. sn-Glycerol-3-phosphate:NAD+ 2-oxidoreductase (EC 1.1.1.8, 1.1.1.94), encoded by 1078018_._5_._peg_._1187 or 1078018_._5_._peg_._1187.
- Glycerone-phosphate + Acyl-CoA ⇌ CoA + Acylglycerone phosphate in the cytosol. Acyl-CoA:glycerone-phosphate O-acyltransferase (EC 2.3.1.42), encoded by 1078018_._5_._peg_._1970.
- FAD + H+ + Glycerol-3-phosphate ⇌ Glycerone-phosphate + FADH2 in the cytosol. sn-Glycerol-3-phosphate:(acceptor) 2-oxidoreductase (EC 1.1.5.3, 1.1.99.5), encoded by 1078018_._5_._peg_._710.
- H2O + Glycerophosphoethanolamine ⇌ H+ + Glycerol-3-phosphate + Aminoethanol in the cytosol. sn-Glycero-3-phosphoethanolamine glycerophosphohydrolase (EC 3.1.4.2, 3.1.4.46), encoded by 1078018_._5_._peg_._1150 or 1078018_._5_._peg_._2563 or 1078018_._5_._peg_._77.
- CTP + Glycerol-3-phosphate → PPi + CDPglycerol in the cytosol. CTP:sn-glycerol-3-phosphate cytidylyltransferase (EC 2.7.7.39), no gene assigned.
- Aminoethanol ⇌ NH3 + Acetaldehyde in the cytosol. ethanolamine ammonia-lyase (acetaldehyde-forming) (EC 4.3.1.7), encoded by 1078018_._5_._peg_._1040.
- ATP + Choline ⇌ ADP + H+ + Phosphocholine in the cytosol. ATP:choline phosphotransferase (EC 2.7.1.32), encoded by 1078018_._5_._peg_._1937.
- CTP + Phosphoethanolamine ⇌ PPi + CDPethanolamine in the cytosol. CTP:ethanolamine-phosphate cytidylyltransferase (EC 2.7.7.14), encoded by 1078018_._5_._peg_._425.

Genes: 1078018_._5_._peg_._1040, 1078018_._5_._peg_._1187, 1078018_._5_._peg_._1150, 1078018_._5_._peg_._2563, 1078018_._5_._peg_._77, 1078018_._5_._peg_._425, 1078018_._5_._peg_._1937, 1078018_._5_._peg_._1970, 1078018_._5_._peg_._710